AAA023D18 (joshamilton/Hamilton_acI_2017): Nicotinate and nicotinamide metabolism
Organism: an organism or community that the file does not name
4 reactions and 3 genes.
The model file names no subsystems; reactions are grouped by the subsystem or pathway that their identifiers have in BiGG, VMH, KEGG or MetaCyc, so a group may be only a fragment of its pathway.

- L-Aspartate -> Iminoaspartate in the cytosol. L-aspartate oxidase (EC 1.4.3.16), encoded by AAA023D18_CDS_759.
- Nicotinate D-ribonucleoside <-> Niacin + Ribose 1-phosphate in the cytosol. Nicotinate D-ribonucleoside:orthophosphate ribosyltransferase (EC 2.4.2.1), encoded by AAA023D18_CDS_1158.
- N-Ribosylnicotinamide <-> Nicotinamide + Ribose 1-phosphate in the cytosol. N-Ribosylnicotinamide:orthophosphate ribosyltransferase (EC 2.4.2.1), encoded by AAA023D18_CDS_1158.
- PRPP + Quinolinate -> Nicotinate ribonucleotide in the cytosol. Nicotinate-nucleotide:pyrophosphate phosphoribosyltransferase (EC 2.4.2.19), encoded by AAA023D18_CDS_758.

Genes: AAA023D18_CDS_759, AAA023D18_CDS_1158, AAA023D18_CDS_758